Vancomycin resistance - Mesorhizobium sp. M9A.F.Ca.ET.002.03.1.2
KEGG pathway mesm01502
Organism: Mesorhizobium sp. M9A.F.Ca.ET.002.03.1.2 (Prokaryotes > Bacteria > Alphaproteobacteria > Mesorhizobium)
Derived from the reference map by orthology, which does not show that the pathway is active here.
Class: Human Diseases > Drug resistance: antimicrobial

## Genes
EJ066_08845: D-alanine--D-alanine ligase [K01921; EC 6.3.2.4]
alr (EJ066_05360): alanine racemase [K01775; EC 5.1.1.1]
EJ066_21930: Mur ligase [K01929; EC 6.3.2.10]
EJ066_26780: UDP-N-acetylmuramoylalanyl-D-glutamyl-2,6-diaminopimelate--D-alanyl-D-alanine ligase [K01929; EC 6.3.2.10]
EJ066_31010: UDP-N-acetylmuramoyl-tripeptide--D-alanyl-D-alanine ligase [K01929; EC 6.3.2.10]
EJ066_26775: phospho-N-acetylmuramoyl-pentapeptide-transferase [K01000; EC 2.7.8.13]
murG (EJ066_26760): undecaprenyldiphospho-muramoylpentapeptide beta-N-acetylglucosaminyltransferase [K02563; EC 2.4.1.227]
